model (SysBioChalmers/EnzymeConstrained_humanModels): Tryptophan metabolism
Organism: Homo sapiens
9 reactions and 18 genes.

1. HMR_3164, EC 4.2.1.17
   crotonyl-CoA + H2O -> (S)-3-hydroxybutyryl-CoA  (mitochondria)
   Genes: HADHA or EHHADH or ECHS1
   Evidence: PMID 1735445, 8012501, 8188243, 13295248

2. HMR_3166, EC 1.1.1.35, 1.1.1.211
   (S)-3-hydroxybutyryl-CoA + NAD+ -> acetoacetyl-CoA + H+ + NADH  (mitochondria)
   Genes: HSD17B10 or HADHA or HADH
   Evidence: PMID 10231530, 10329704, 1651711, 1735445, 6773478, 7150615, 8188243, 8687463, 9553139

3. HMR_3885, EC 2.3.1.9
   acetoacetyl-CoA + CoA <-> 2 acetyl-CoA  (mitochondria)
   Genes: ACAT1
   Evidence: PMID 10064897, 10806397, 1121274, 11330060, 15733928, 1679347, 16927236, 17236799, 1735445, 1979337, 3194209, 6131897, 6378901, 7911016, 8241273, 3709573

4. HMR_4250
   2-amino-3-carboxymuconate semialdehyde -> H+ + H2O + quinolinate  (cytosol)

5. HMR_8091, EC 4.1.1.28
   3-hydroxy-L-kynurenine + H+ -> 3-hydroxykynurenamine + CO2  (cytosol)
   Genes: DDC

6. HMR_8092, EC 1.4.3.4
   3-hydroxykynurenamine + O2 -> 4,8-dihydroxyquinoline + H+ + H2O2 + NH3  (cytosol)
   Genes: MAOB or MAOA

7. HMR_8563, EC 1.2.1.4, 1.2.1.5
   H2O + indole-3-acetaldehyde + NAD+ -> 2 H+ + indoleacetate + NADH  (mitochondria)
   Genes: ALDH2 or ALDH1B1 or ALDH7A1

8. HMR_8564, EC 2.6.1.7
   AKG + kynurenine -> 4-(2-aminophenyl)-2,4-dioxobutanoate + glutamate  (cytosol)
   Genes: AADAT or KYAT3 or KYAT1

9. HMR_8566, EC 1.14.14.1
   H+ + melatonin + NADPH + O2 -> 6-hydroxymelatonin + H2O + NADP+  (cytosol)
   Genes: CYP1B1 or CYP1A1 or CYP1A2